One subsystem of Gut microbiome atlas model msp_0007, a genome-scale metabolic model of Bacteroides ovatus (metagenomic species pangenome msp_0007): 8 reactions.
The model file names no subsystems; reactions are grouped by the subsystem or pathway that their identifiers have in BiGG, VMH, KEGG or MetaCyc, so a group may be only a fragment of its pathway.

1. L-lysine,NADPH:oxygen oxidoreductase (6-hydroxylating), EC 1.14.13.59
   NADPH + O2 + L-Lysine -> H2O + NADP + N6-Hydroxy-L-lysine  (cytosol)

2. L-Lysine 2,3-aminomutase, EC 5.4.3.2
   L-Lysine <-> L-beta-Lysine  (cytosol)

3. (3S)-3,6-Diaminohexanoate 5,6-aminomutase, EC 5.4.3.3
   L-beta-Lysine <-> (3S,5S)-3,5-Diaminocaproate  (cytosol)

4. L-Lysine carboxy-lyase, EC 4.1.1.18
   L-Lysine + H+ -> CO2 + Cadaverine  (cytosol)

5. Butanoyl-CoA:(acceptor) 2,3-oxidoreductase, EC 1.3.1.44, 1.3.99.2
   NADH + H+ + Crotonyl-CoA -> NAD + Butyryl-CoA  (cytosol)

6. Butanoyl-CoA:acetoacetate CoA-transferase, EC 2.8.3.9
   Butyryl-CoA + Acetoacetate <-> Butyrate + Acetoacetyl-CoA  (cytosol)

7. glutarate-semialdehyde:NAD+ oxidoreductase, EC 1.2.1.20
   H2O + NAD + 5-Oxopentanoate -> NADH + 2 H+ + Glutarate  (cytosol)

8. 5,10-Methylenetetrahydrofolate:glycine hydroxymethyltransferase, EC 2.1.2.1, 4.1.2.-
   Glycine + 4-Trimethylammoniobutanal <-> 3-Hydroxy-N6,N6,N6-trimethyl-L-lysine  (cytosol)

Subsystem: Lysine degradation